Reactions with no subsystem in an organism or community that the file does not name
Subsystem of iECO111_1330 (pascalaldo/bigg_models_data), a genome-scale metabolic model of an organism or community that the file does not name. It holds 20 reactions and 25 genes.

reaction | equation | compartment | EC | gene rule | PMID
DsbC:glutathione thiotransferase | protein disulfide isomerase II (oxidized) + 2 Reduced glutathione -> protein disulfide isomerase II (reduced) + Oxidized glutathione | periplasm | - | ECO111_3631 | -
DsbD reductase | fused thiol:disulfide interchange protein (oxidized) + Reduced thioredoxin -> fused thiol:disulfide interchange protein (reduced) + Oxidized thioredoxin | cytosol | - | (ECO111_5077 and ECO111_3308) or (ECO111_5077 and ECO111_4606) | -
DsbG:glutathione thiotransferase | periplasmic disulfide isomerase/thiol-disulphide oxidase (oxidized) + 2 Reduced glutathione -> periplasmic disulfide isomerase/thiol-disulphide oxidase (reduced) + Oxidized glutathione | periplasm | - | ECO111_0636 | -
glutaredoxin reductase | glutaredoxin (oxidized) + 2 Reduced glutathione -> glutaredoxin (reduced) + Oxidized glutathione | cytosol | 1.8.4.2 | ECO111_1341 or ECO111_4435 or ECO111_2124 or ECO111_0918 | -
L-Lactate dehydrogenase (ubiquinone) | L-Lactate + Ubiquinone-8 -> Pyruvate + Ubiquinol-8 | cytosol | - | ECO111_4430 or (ECO111_0340 and ECO111_0341 and ECO111_0342) | -
L-Lactate dehydrogenase (menaquinone) | L-Lactate + Menaquinone 8 -> Menaquinol 8 + Pyruvate | cytosol | - | ECO111_4430 or (ECO111_0340 and ECO111_0341 and ECO111_0342) | -
E. coli biomass objective function (iJO1366) - WT - with 53.95 GAM estimate | 0.000223 10-Formyltetrahydrofolate [cytosol] + 0.000223 2-Demethylmenaquinol 8 [cytosol] + 2.5e-05 [2Fe-2S] iron-sulfur cluster [cytosol] + 0.000248 [4Fe-4S] iron-sulfur cluster [cytosol] + 0.000223 5-Methyltetrahydrofolate [cytosol] + 0.000279 Acetyl-CoA [cytosol] + 0.000223 Adenosylcobalamin [cytosol] + 0.499149 L-Alanine [cytosol] + 0.000223 S-Adenosyl-L-methionine [cytosol] + 0.28742 L-Arginine [cytosol] + 0.234232 L-Asparagine [cytosol] + 0.234232 L-Aspartate [cytosol] + 54.12 ATP [cytosol] + 0.000116 bis-molybdopterin guanine dinucleotide [cytosol] + 2e-06 Biotin [cytosol] + 0.004952 Calcium [cytosol] + 0.000223 chorismate [cytosol] + 0.004952 Chloride [cytosol] + 0.002944 cardiolipin (tetrahexadecanoyl, n-C16:0) [periplasm] + 0.00229 cardiolipin (tetrahexadec-9-enoyl, n-C16:1) [periplasm] + 0.00118 cardiolipin (tetraoctadec-11-enoyl, n-C18:1) [periplasm] + 0.000168 CoA [cytosol] + 2.4e-05 Co2+ [cytosol] + 0.008151 core oligosaccharide lipid A [extracellular space] + 0.129799 CTP [cytosol] + 0.000674 Cu2+ [cytosol] + 0.088988 L-Cysteine [cytosol] + 0.024805 dATP [cytosol] + 0.025612 dCTP [cytosol] + 0.025612 dGTP [cytosol] + 0.024805 dTTP [cytosol] + 0.000223 Enterochelin [cytosol] + 0.000223 FAD [cytosol] + 0.006388 Fe2+ [cytosol] + 0.007428 Fe3+ [cytosol] + 0.255712 L-Glutamine [cytosol] + 0.255712 L-Glutamate [cytosol] + 0.595297 Glycine [cytosol] + 0.154187 Glycogen [cytosol] + 0.000223 Reduced glutathione [cytosol] + 0.209121 GTP [cytosol] + 48.7529 H2O [cytosol] + 0.000223 Heme O [cytosol] + 0.092056 L-Histidine [cytosol] + 0.282306 L-Isoleucine [cytosol] + 0.18569 potassium [cytosol] + 0.437778 L-Leucine [cytosol] + 3e-06 lipoate (protein bound) [cytosol] + 0.333448 L-Lysine [cytosol] + 3.1e-05 Malonyl-CoA [cytosol] + 0.149336 L-Methionine [cytosol] + 0.008253 magnesium [cytosol] + 0.000223 5,10-Methylenetetrahydrofolate [cytosol] + 0.000658 Mn2+ [cytosol] + 7e-06 Molybdate [cytosol] + 7e-06 molybdopterin cytosine dinucleotide [cytosol] + 7e-06 molybdopterin guanine dinucleotide [cytosol] + 0.000223 Menaquinol 8 [cytosol] + 0.001345 two linked disacharide tripeptide murein units (uncrosslinked, middle of chain) [periplasm] + 0.000605 two disacharide linked murein units, tripeptide crosslinked tetrapeptide (A2pm->D-ala) (middle of chain) [periplasm] + 0.005381 two linked disacharide tetrapeptide murein units (uncrosslinked, middle of chain) [periplasm] + 0.005448 two disacharide linked murein units, tetrapeptide corsslinked tetrapeptide (A2pm->D-ala) (middle of chain) [periplasm] + 0.000673 three disacharide linked murein units (tetrapeptide crosslinked tetrapeptide (A2pm->D-ala) & tetrapeptide corsslinked tetrapeptide (A2pm->D-ala)) (middle of chain) [periplasm] + 0.001787 NAD+ [cytosol] + 4.5e-05 NADH [cytosol] + 0.000112 NADP+ [cytosol] + 0.000335 NADPH [cytosol] + 0.012379 Ammonium [cytosol] + 0.000307 nickel [cytosol] + 0.012366 phosphatidylethanolamine (dihexadecanoyl, n-C16:0) [cytosol] + 0.031798 phosphatidylethanolamine (dihexadecanoyl, n-C16:0) [periplasm] + 0.009618 phosphatidylethanolamine (dihexadec-9enoyl, n-C16:1) [cytosol] + 0.024732 phosphatidylethanolamine (dihexadec-9enoyl, n-C16:1) [periplasm] + 0.004957 phosphatidylethanolamine (dioctadec-11-enoyl, n-C18:1) [cytosol] + 0.012747 phosphatidylethanolamine (dioctadec-11-enoyl, n-C18:1) [periplasm] + 0.005707 Phosphatidylglycerol (dihexadecanoyl, n-C16:0) [cytosol] + 0.004892 Phosphatidylglycerol (dihexadecanoyl, n-C16:0) [periplasm] + 0.004439 Phosphatidylglycerol (dihexadec-9-enoyl, n-C16:1) [cytosol] + 0.003805 Phosphatidylglycerol (dihexadec-9-enoyl, n-C16:1) [periplasm] + 0.002288 Phosphatidylglycerol (dioctadec-11-enoyl, n-C18:1) [cytosol] + 0.001961 Phosphatidylglycerol (dioctadec-11-enoyl, n-C18:1) [periplasm] + 0.180021 L-Phenylalanine [cytosol] + 0.000223 Protoheme [cytosol] + 0.214798 L-Proline [cytosol] + 0.03327 Putrescine [cytosol] + 0.000223 Pyridoxal 5'-phosphate [cytosol] + 0.000223 Ubiquinol-8 [cytosol] + 0.000223 Riboflavin [cytosol] + 0.209684 L-Serine [cytosol] + 0.000223 Siroheme [cytosol] + 0.004126 Sulfate [cytosol] + 0.006744 Spermidine [cytosol] + 9.8e-05 Succinyl-CoA [cytosol] + 0.000223 5,6,7,8-Tetrahydrofolate [cytosol] + 0.000223 Thiamine diphosphate [cytosol] + 0.246506 L-Threonine [cytosol] + 0.055234 L-Tryptophan [cytosol] + 0.133993 L-Tyrosine [cytosol] + 5.5e-05 Undecaprenyl diphosphate [cytosol] + 0.140101 UTP [cytosol] + 0.411184 L-Valine [cytosol] + 0.000324 Zinc [cytosol] -> 53.95 ADP [cytosol] + 53.95 H+ [cytosol] + 53.9459 Phosphate [cytosol] + 0.749831 Diphosphate [cytosol] | several | - | - | -
Phosphonate hydrogenase (periplasm) | H2O + Phosphonate -> H2 + Phosphate | periplasm | - | ECO111_0413 | -
superoxide dismutase | 2 H+ + 2 Superoxide anion -> Hydrogen peroxide + O2 | periplasm | 1.15.1.1 | ECO111_2116 | - Closed in the default model.
urocanate hydratase | H2O + Urocanate -> 4-Imidazolone-5-propanoate | cytosol | - | - | - Closed in the default model.
flavodoxin reductase NADPH | flavodoxin-oxidized + H+ + NADPH -> flavodoxin-reduced + NADP+ | cytosol | 1.19.1.1, 1.19.1. | (ECO111_0704 and ECO111_4747) or (ECO111_3633 and ECO111_4747) | -
glutathione peroxidase | 2 Reduced glutathione + Hydrogen peroxide -> Oxidized glutathione + 2 H2O | cytosol | - | ECO111_2180 | -
Octadecenoyl coa cis trans isomerization | Octadecenoyl-CoA (n-C18:1CoA) -> trans-Octadec-2-enoyl-CoA | cytosol | - | ECO111_4672 | -
Flavin NAD P H reductase | FAD + H+ + NADH -> FADH2 + NAD+ | cytosol | - | ECO111_5205 | -
Valine pyruvate aminotransferase | 3-Methyl-2-oxobutanoate + L-Alanine -> Pyruvate + L-Valine | cytosol | - | ECO111_4392 | -
E. coli biomass objective function (iJO1366) - core - with 53.95 GAM estimate | 0.000223 10-Formyltetrahydrofolate [cytosol] + 2.6e-05 [2Fe-2S] iron-sulfur cluster [cytosol] + 0.000223 2-Octaprenyl-6-hydroxyphenol [cytosol] + 0.00026 [4Fe-4S] iron-sulfur cluster [cytosol] + 0.513689 L-Alanine [cytosol] + 0.000223 S-Adenosyl-L-methionine [cytosol] + 0.295792 L-Arginine [cytosol] + 0.241055 L-Asparagine [cytosol] + 0.241055 L-Aspartate [cytosol] + 54.1248 ATP [cytosol] + 0.000122 bis-molybdopterin guanine dinucleotide [cytosol] + 2e-06 Biotin [cytosol] + 0.005205 Calcium [cytosol] + 0.005205 Chloride [cytosol] + 0.000576 CoA [cytosol] + 2.5e-05 Co2+ [cytosol] + 0.133508 CTP [cytosol] + 0.000709 Cu2+ [cytosol] + 0.09158 L-Cysteine [cytosol] + 0.026166 dATP [cytosol] + 0.027017 dCTP [cytosol] + 0.027017 dGTP [cytosol] + 0.026166 dTTP [cytosol] + 0.000223 FAD [cytosol] + 0.006715 Fe2+ [cytosol] + 0.007808 Fe3+ [cytosol] + 0.26316 L-Glutamine [cytosol] + 0.26316 L-Glutamate [cytosol] + 0.612638 Glycine [cytosol] + 0.215096 GTP [cytosol] + 48.6015 H2O [cytosol] + 0.094738 L-Histidine [cytosol] + 0.290529 L-Isoleucine [cytosol] + 0.195193 potassium [cytosol] + 0.019456 KDO(2)-lipid IV(A) [extracellular space] + 0.450531 L-Leucine [cytosol] + 0.343161 L-Lysine [cytosol] + 0.153686 L-Methionine [cytosol] + 0.008675 magnesium [cytosol] + 0.000223 5,10-Methylenetetrahydrofolate [cytosol] + 0.000691 Mn2+ [cytosol] + 7e-06 Molybdate [cytosol] + 0.013894 two disacharide linked murein units, pentapeptide crosslinked tetrapeptide (A2pm->D-ala) (middle of chain) [periplasm] + 0.001831 NAD+ [cytosol] + 0.000447 NADP+ [cytosol] + 0.013013 Ammonium [cytosol] + 0.000323 nickel [cytosol] + 0.017868 phosphatidylethanolamine (dihexadecanoyl, n-C16:0) [cytosol] + 0.045946 phosphatidylethanolamine (dihexadecanoyl, n-C16:0) [periplasm] + 0.054154 phosphatidylethanolamine (dihexadec-9enoyl, n-C16:1) [cytosol] + 0.02106 phosphatidylethanolamine (dihexadec-9enoyl, n-C16:1) [periplasm] + 0.185265 L-Phenylalanine [cytosol] + 0.000223 Protoheme [cytosol] + 0.221055 L-Proline [cytosol] + 0.000223 Pyridoxal 5'-phosphate [cytosol] + 0.000223 Riboflavin [cytosol] + 0.215792 L-Serine [cytosol] + 0.000223 Siroheme [cytosol] + 0.004338 Sulfate [cytosol] + 0.000223 5,6,7,8-Tetrahydrofolate [cytosol] + 0.000223 Thiamine diphosphate [cytosol] + 0.253687 L-Threonine [cytosol] + 0.056843 L-Tryptophan [cytosol] + 0.137896 L-Tyrosine [cytosol] + 5.5e-05 Undecaprenyl diphosphate [cytosol] + 0.144104 UTP [cytosol] + 0.423162 L-Valine [cytosol] + 0.000341 Zinc [cytosol] -> 53.95 ADP [cytosol] + 53.95 H+ [cytosol] + 53.9457 Phosphate [cytosol] + 0.773903 Diphosphate [cytosol] | several | - | - | -
tetradecenoyl coa cis trans isomerization | Tetradecenoyl-CoA (n-C14:1CoA) -> trans-Tetradec-2-enoyl-CoA | cytosol | - | ECO111_4672 | -
adenylate kinase | ATP + dAMP <-> ADP + dADP | cytosol | - | ECO111_0509 | -
2-oxo-hept-3-ene-1,7-dioate hydratase | 2-Hydroxyhepta-2-4-dienedioate + H2O <-> 2,4-Dihydroxyhept-2-enedioate | cytosol | - | ECO111_5210 | -
beta-fructofuranosidase | H2O + Sucrose 6-phosphate -> D-Fructose + D-Glucose 6-phosphate | cytosol | - | ECO111_3098 | -